1806053.29 (emmamglass/Bacterial_Pathogens_GENRE_Database): Chloroalkane and chloroalkene degradation
Organism: Corynebacterium diphtheriae bv. mitis
3 reactions and 6 genes.
The model file names no subsystems; reactions are grouped by the subsystem or pathway that their identifiers have in BiGG, VMH, KEGG or MetaCyc, so a group may be only a fragment of its pathway.
The model names genes by KEGG entries, such as bmyo:BG05_2495. These are probably homologs, not this organism's own genes.

1. cis-3-Chloro-2-propene-1-ol:NAD+ oxidoreductase (rxn14089_c), EC 1.1.1.1
   cis-3-Chloro-2-propene-1-ol + NAD <=> cis-3-Chloroallyl aldehyde + NADH + H+  (cytosol)
   Genes: bmyo:BG05_2495 or cde:CDHC02_2010

2. Reduced Ferredoxin:Acetylene Oxidoreductase (Atp-Hydrolysing) (rxn06926_c), EC 1.18.6.1
   Ethyne + H2O + ATP + H+ + Reducedferredoxin <=> Ethylene + ADP + Phosphate + Oxidizedferredoxin  (cytosol)
   Genes: geo:Geob_2455 or ccl:Clocl_2292 or mtw:CQW49_08730

3. Formaldehyde dehydrogenase (rxn33272_c), EC 1.2.1.46
   H2O + NAD + Formaldehyde <=> NADH + Formate + 2 H+  (cytosol)
   Genes: malk:MalAC0309_0109